One subsystem of filtered-Reactions.tbl (DriesClose/Validation-PaRMMoSaHN), a genome-scale metabolic model of an organism or community that the file does not name: 9 reactions and 5 genes.

1. L-Leucine:2-oxoglutarate aminotransferase, EC 2.6.1.42
   2-Oxoglutarate + L-Leucine ⇌ L-Glutamate + 4MOP  (cytosol)
   Genes: EABAIN_06920

2. L-Valine:2-oxoglutarate aminotransferase, EC 2.6.1.42
   2-Oxoglutarate + L-Valine ⇌ L-Glutamate + 3-Methyl-2-oxobutanoate  (cytosol)
   Genes: EABAIN_06920

3. L-Isoleucine:2-oxoglutarate aminotransferase, EC 2.6.1.42
   2-Oxoglutarate + L-Isoleucine ⇌ L-Glutamate + 3MOP  (cytosol)
   Genes: EABAIN_06920

4. L-3-Amino-isobutanoate:2-oxoglutarate aminotransferase, EC 2.6.1.22
   2-Oxoglutarate + L-3-Amino-isobutyrate ⇌ L-Glutamate + 3-Oxo-2-methylpropanoate  (cytosol)
   Genes: EABAIN_04320

5. 3-Hydroxy-2-methylpropanoate:NAD+ oxidoreductase, EC 1.1.1.31
   NAD + 3-Hydroxyisobutyrate ⇌ H+ + NADH + 3-Oxo-2-methylpropanoate  (cytosol)
   Genes: EABAIN_12165

6. (S)-3-methyl-2-oxopentanoate:NAD+ 2-oxidoreductase (CoA-methylbutanoylating), EC 1.2.1.25
   NAD + CoA + 3MOP → CO2 + NADH + 2-Methylbutyryl-CoA  (cytosol)
   Genes: EABAIN_00235 and EABAIN_00240

7. 3-methyl-2-oxobutanoate:NAD+ oxidoreductase (CoA-mehtylpropanoylating), EC 1.2.1.25
   NAD + CoA + 3-Methyl-2-oxobutanoate → CO2 + NADH + Isobutyryl-CoA  (cytosol)
   Genes: EABAIN_00235 and EABAIN_00240

8. 4-methyl-2-oxopentanoate:NAD+ oxidoreductase (CoA-mehtylpropanoylating), EC 1.2.1.25
   NAD + CoA + 4MOP → CO2 + NADH + Isovaleryl-CoA  (cytosol)
   Genes: EABAIN_00235 and EABAIN_00240

9. 3-Hydroxy-2-methylpropanoate:NAD+ oxidoreductase, EC 1.1.1.31
   NAD + (2R)-3-hydroxy-2-methylpropanoate ⇌ H+ + NADH + (2S)-2-methyl-3-oxopropanoate  (cytosol)
   Genes: EABAIN_12165

Genes: EABAIN_06920, EABAIN_00235, EABAIN_00240, EABAIN_12165, EABAIN_04320

Subsystem: L-valine degradation I